A KEGG organism pathway
Organism: Caenorhabditis remanei (nematode) (Eukaryotes > Animals > other Ecdysozoa > Nematodes)
Projected from a reference pathway through KEGG orthologs, so not all of it need apply to this organism.

Reaction sequence 1:
1) ADP => dADP. dADP + Thioredoxin disulfide + H2O <=> Thioredoxin + ADP (R02017, EC 1.17.4.1). Catalysed by ribonucleoside-diphosphate reductase subunit M1: GCK72_009383; ribonucleoside-diphosphate reductase subunit M2: GCK72_008884.
2) dADP <=> dATP. ATP + dADP <=> ADP + dATP (R01137, EC 2.7.4.6). Catalysed by nucleoside-diphosphate kinase: GCK72_002405, GCK72_013956.
3) New starting compound: GDP => dGDP. dGDP + Thioredoxin disulfide + H2O <=> GDP + Thioredoxin (R02019, EC 1.17.4.1). Catalysed by ribonucleoside-diphosphate reductase subunit M1: GCK72_009383; ribonucleoside-diphosphate reductase subunit M2: GCK72_008884.
4) dGDP <=> dGTP. ATP + dGDP <=> ADP + dGTP (R01857, EC 2.7.4.6). Catalysed by nucleoside-diphosphate kinase: GCK72_002405, GCK72_013956.
5) New starting compound: CDP => dCDP. dCDP + Thioredoxin disulfide + H2O <=> Thioredoxin + CDP (R02024, EC 1.17.4.1). Catalysed by ribonucleoside-diphosphate reductase subunit M1: GCK72_009383; ribonucleoside-diphosphate reductase subunit M2: GCK72_008884.
6) dCDP <=> dCTP. ATP + dCDP <=> ADP + dCTP (R02326, EC 2.7.4.6). Catalysed by nucleoside-diphosphate kinase: GCK72_002405, GCK72_013956.
7) New starting compound: UDP <=> dUDP. dUDP + Thioredoxin disulfide + H2O <=> Thioredoxin + UDP (R02018, EC 1.17.4.1). Catalysed by ribonucleoside-diphosphate reductase subunit M1: GCK72_009383; ribonucleoside-diphosphate reductase subunit M2: GCK72_008884.
8) dUDP <=> dUTP. ATP + dUDP <=> ADP + dUTP (R02331, EC 2.7.4.6). Catalysed by nucleoside-diphosphate kinase: GCK72_002405, GCK72_013956.

Reaction sequence 2:
1) AMP => IMP. AMP + H2O <=> IMP + Ammonia (R00181, EC 3.5.4.6). Catalysed by AMP deaminase: GCK72_005974.
2) IMP => Inosine. IMP + H2O <=> Inosine + Orthophosphate (R01126, EC 3.1.3.5). Catalysed by 5'-nucleotidase: GCK72_023857.
3) From the substrate of step 1: AMP => Adenosine. AMP + H2O <=> Adenosine + Orthophosphate (R00183, EC 3.1.3.5). Catalysed by 5'-nucleotidase: GCK72_023857.
4) Adenosine => Inosine. Adenosine + H2O <=> Inosine + Ammonia (R01560, EC 3.5.4.4). Catalysed by adenosine deaminase: GCK72_013814.
5) Inosine <=> Hypoxanthine. Inosine + Orthophosphate <=> Hypoxanthine + alpha-D-Ribose 1-phosphate (R01863, EC 2.4.2.1). Catalysed by purine-nucleoside phosphorylase: GCK72_016147.
6) Hypoxanthine => Xanthine. Hypoxanthine + NAD+ + H2O <=> Xanthine + NADH + H+ (R01768, EC 1.17.1.4). Catalysed by xanthine dehydrogenase/oxidase: GCK72_012979. Alternatively: Hypoxanthine + Oxygen + H2O <=> Xanthine + Hydrogen peroxide (R01769, EC 1.17.3.2). Catalysed by xanthine dehydrogenase/oxidase: GCK72_012979.
7) Xanthine => Urate. Xanthine + NAD+ + H2O <=> Urate + NADH + H+ (R02103, EC 1.17.1.4). Catalysed by xanthine dehydrogenase/oxidase: GCK72_012979. Alternatively: Xanthine + H2O + Oxygen <=> Urate + Hydrogen peroxide (R02107, EC 1.17.3.2). Catalysed by xanthine dehydrogenase/oxidase: GCK72_012979.

Reaction sequence 3:
1) IMP => Xanthosine 5'-phosphate. IMP + NAD+ + H2O <=> Xanthosine 5'-phosphate + NADH + H+ (R01130, EC 1.1.1.205). Catalysed by IMP dehydrogenase: GCK72_013781.
2) Xanthosine 5'-phosphate => GMP. ATP + Xanthosine 5'-phosphate + Ammonia <=> AMP + Diphosphate + GMP (R01230, EC 6.3.5.2). Catalysed by GMP synthase (glutamine-hydrolysing): GCK72_005445. Alternatively: ATP + Xanthosine 5'-phosphate + L-Glutamine + H2O <=> AMP + Diphosphate + GMP + L-Glutamate (R01231, EC 6.3.5.2). Catalysed by GMP synthase (glutamine-hydrolysing): GCK72_005445.
3) GMP <=> GDP. ATP + GMP <=> ADP + GDP (R00332, EC 2.7.4.8). Catalysed by guanylate kinase: GCK72_002153.
4) GDP <=> GTP. ATP + GDP <=> ADP + GTP (R00330, EC 2.7.4.6). Catalysed by nucleoside-diphosphate kinase: GCK72_002405, GCK72_013956.

Reaction sequence 4:
1) UMP <=> UDP. ATP + UMP <=> ADP + UDP (R00158, EC 2.7.4.14). Catalysed by UMP-CMP kinase: GCK72_005408, GCK72_025470.
2) UDP <=> UTP. ATP + UDP <=> ADP + UTP (R00156, EC 2.7.4.6). Catalysed by nucleoside-diphosphate kinase: GCK72_002405, GCK72_013956.
3) UTP => CTP. ATP + UTP + Ammonia <=> ADP + Orthophosphate + CTP (R00571, EC 6.3.4.2). Catalysed by CTP synthase: GCK72_019818. Alternatively: ATP + UTP + L-Glutamine + H2O <=> ADP + Orthophosphate + CTP + L-Glutamate (R00573, EC 6.3.4.2). Catalysed by CTP synthase: GCK72_019818.
4) CTP <=> CDP. ATP + CDP <=> ADP + CTP (R00570, EC 2.7.4.6). Catalysed by nucleoside-diphosphate kinase: GCK72_002405, GCK72_013956.

Reaction sequence 5:
1) IMP => N6-(1,2-Dicarboxyethyl)-AMP. GTP + IMP + L-Aspartate <=> GDP + Orthophosphate + N6-(1,2-Dicarboxyethyl)-AMP (R01135, EC 6.3.4.4). Catalysed by adenylosuccinate synthase: GCK72_019329.
2) N6-(1,2-Dicarboxyethyl)-AMP => AMP. N6-(1,2-Dicarboxyethyl)-AMP <=> Fumarate + AMP (R01083, EC 4.3.2.2). Catalysed by adenylosuccinate lyase: GCK72_000182.
3) AMP <=> ADP. ATP + AMP <=> 2 ADP (R00127, EC 2.7.4.3). Catalysed by adenylate kinase: GCK72_005534, GCK72_009199, GCK72_023760; adenylate kinase: GCK72_003699.
4) ADP <=> ATP. ATP + NDP <=> ADP + Nucleoside triphosphate (R00331, EC 2.7.4.6). Catalysed by nucleoside-diphosphate kinase: GCK72_002405, GCK72_013956.

Reaction sequence 6 (genes listed for only part of it):
1) UDP <=> dUDP. Reaction R02018 (GCK72_009383, GCK72_008884), as in step 7 of reaction sequence 1.
2) dUDP <=> dUTP. Reaction R02331 (GCK72_002405, GCK72_013956), as in step 8 of reaction sequence 1.
3) dUTP => dUMP. Reaction R02100. No gene is listed for this step.
4) dUMP => dTMP. Reaction R02101 or R06613. No gene is listed for this step.
5) dTMP => dTDP. ATP + dTMP <=> ADP + dTDP (R02094, EC 2.7.4.9). Catalysed by dTMP kinase: GCK72_004817.
6) dTDP <=> dTTP. ATP + dTDP <=> ADP + dTTP (R02093, EC 2.7.4.6). Catalysed by nucleoside-diphosphate kinase: GCK72_002405, GCK72_013956.

Reaction sequence 7 (genes listed for only part of it):
1) GMP => Guanosine. GMP + H2O <=> Guanosine + Orthophosphate (R01227, EC 3.1.3.5). Catalysed by 5'-nucleotidase: GCK72_023857.
2) Guanosine <=> Guanine. Guanosine + Orthophosphate <=> Guanine + alpha-D-Ribose 1-phosphate (R02147, EC 2.4.2.1). Catalysed by purine-nucleoside phosphorylase: GCK72_016147.
3) Guanine => Xanthine. Reaction R01676. No gene is listed for this step.
4) Xanthine => Urate. Reaction R02103 (GCK72_012979), as in step 7 of reaction sequence 2. Alternatively: Reaction R02107 (GCK72_012979), as in step 7 of reaction sequence 2.

Further reactions:
Adenine <=> AMP. AMP + Diphosphate <=> Adenine + 5-Phospho-alpha-D-ribose 1-diphosphate (R00190, EC 2.4.2.7). Catalysed by adenine phosphoribosyltransferase: GCK72_001310.
Hypoxanthine => IMP. IMP + Diphosphate <=> Hypoxanthine + 5-Phospho-alpha-D-ribose 1-diphosphate (R01132, EC 2.4.2.8). Catalysed by hypoxanthine phosphoribosyltransferase: GCK72_001491.
GDP => GMP. GDP + H2O <=> GMP + Orthophosphate (R00328, EC 3.6.1.6). Catalysed by ectonucleoside triphosphate diphosphohydrolase 5/6: GCK72_016876; soluble calcium-activated nucleotidase 1: GCK72_024085, GCK72_024807; ectonucleoside triphosphate diphosphohydrolase 4: GCK72_024495.
GMP => IMP. IMP + Ammonia + NADP+ <=> GMP + NADPH + H+ (R01134, EC 1.7.1.7). Catalysed by GMP reductase: GCK72_019438, GCK72_019443.
dGMP => Deoxyguanosine. dGMP + H2O <=> Deoxyguanosine + Orthophosphate (R01968, EC 3.1.3.5, 3.1.3.89). Catalysed by 5'-nucleotidase: GCK72_023857; 5'-deoxynucleotidase: GCK72_018859.
Deoxyguanosine <=> Guanine. Deoxyguanosine + Orthophosphate <=> Guanine + 2-Deoxy-D-ribose 1-phosphate (R01969, EC 2.4.2.1). Catalysed by purine-nucleoside phosphorylase: GCK72_016147.
Guanine => GMP. GMP + Diphosphate <=> Guanine + 5-Phospho-alpha-D-ribose 1-diphosphate (R01229, EC 2.4.2.8). Catalysed by hypoxanthine phosphoribosyltransferase: GCK72_001491.
dGMP <=> dGDP. ATP + dGMP <=> ADP + dGDP (R02090, EC 2.7.4.8). Catalysed by guanylate kinase: GCK72_002153.
UMP => Uridine. UMP + H2O <=> Uridine + Orthophosphate (R00963, EC 3.1.3.5). Catalysed by 5'-nucleotidase: GCK72_023857.
Uridine => UMP. ATP + Uridine <=> ADP + UMP (R00964, EC 2.7.1.48). Catalysed by uridine kinase: GCK72_014286, GCK72_025163.
Uridine => UMP. GTP + Uridine <=> GDP + UMP (R00968, EC 2.7.1.48). Catalysed by uridine kinase: GCK72_014286, GCK72_025163.
Uridine <=> Uracil. Uridine + Orthophosphate <=> Uracil + alpha-D-Ribose 1-phosphate (R01876, EC 2.4.2.3). Catalysed by uridine phosphorylase: GCK72_009060.
CMP => Cytidine. CMP + H2O <=> Cytidine + Orthophosphate (R00511, EC 3.1.3.5, 3.1.3.91). Catalysed by 5'-nucleotidase: GCK72_023857; 7-methylguanosine nucleotidase: GCK72_010672, GCK72_012271.
Cytidine => CMP. ATP + Cytidine <=> ADP + CMP (R00513, EC 2.7.1.48). Catalysed by uridine kinase: GCK72_014286, GCK72_025163.
CMP <=> CDP. ATP + CMP <=> ADP + CDP (R00512, EC 2.7.4.14). Catalysed by UMP-CMP kinase: GCK72_005408, GCK72_025470.
Cytidine => CMP. GTP + Cytidine <=> GDP + CMP (R00517, EC 2.7.1.48). Catalysed by uridine kinase: GCK72_014286, GCK72_025163.
Cytidine => Uridine. Cytidine + H2O <=> Uridine + Ammonia (R01878, EC 3.5.4.5). Catalysed by cytidine deaminase: GCK72_013969, GCK72_025357.
dCMP => dUMP. dCMP + H2O <=> dUMP + Ammonia (R01663, EC 3.5.4.12). Catalysed by dCMP deaminase: GCK72_009275.
dUMP => dUDP. ATP + dUMP <=> ADP + dUDP (R02098, EC 2.7.4.9). Catalysed by dTMP kinase: GCK72_004817.
dUMP => Deoxyuridine. dUMP + H2O <=> Deoxyuridine + Orthophosphate (R02102, EC 3.1.3.5, 3.1.3.89). Catalysed by 5'-nucleotidase: GCK72_023857; 5'-deoxynucleotidase: GCK72_018859.
Deoxyuridine => dUMP. ATP + Deoxyuridine <=> ADP + dUMP (R02099, EC 2.7.1.21). Catalysed by thymidine kinase: GCK72_014922.
dCMP => Deoxycytidine. dCMP + H2O <=> Deoxycytidine + Orthophosphate (R01664, EC 3.1.3.5, 3.1.3.89). Catalysed by 5'-nucleotidase: GCK72_023857; 5'-deoxynucleotidase: GCK72_018859.
dCMP <=> dCDP. ATP + dCMP <=> ADP + dCDP (R01665, EC 2.7.4.14). Catalysed by UMP-CMP kinase: GCK72_005408, GCK72_025470.
Deoxycytidine => Deoxyuridine. Deoxycytidine + H2O <=> Deoxyuridine + Ammonia (R02485, EC 3.5.4.5). Catalysed by cytidine deaminase: GCK72_013969, GCK72_025357.
dTMP => Thymidine. dTMP + H2O <=> Thymidine + Orthophosphate (R01569, EC 3.1.3.5, 3.1.3.89). Catalysed by 5'-nucleotidase: GCK72_023857; 5'-deoxynucleotidase: GCK72_018859.
Thymidine => dTMP. ATP + Thymidine <=> ADP + dTMP (R01567, EC 2.7.1.21). Catalysed by thymidine kinase: GCK72_014922.
Adenosine <=> AMP. ATP + Adenosine <=> ADP + AMP (R00185, EC 2.7.1.20). Catalysed by adenosine kinase: GCK72_014083.
Adenosine <=> Adenine. Adenosine + Orthophosphate <=> Adenine + alpha-D-Ribose 1-phosphate (R01561, EC 2.4.2.1). Catalysed by purine-nucleoside phosphorylase: GCK72_016147.
Xanthine => Xanthosine 5'-phosphate. Xanthosine 5'-phosphate + Diphosphate <=> Xanthine + 5-Phospho-alpha-D-ribose 1-diphosphate (R02142, EC 2.4.2.8). Catalysed by hypoxanthine phosphoribosyltransferase: GCK72_001491.
Xanthosine 5'-phosphate => Xanthosine. Xanthosine 5'-phosphate + H2O <=> Xanthosine + Orthophosphate (R02719, EC 3.1.3.5). Catalysed by 5'-nucleotidase: GCK72_023857.
Xanthosine <=> Xanthine. Xanthosine + Orthophosphate <=> Xanthine + alpha-D-Ribose 1-phosphate (R02297, EC 2.4.2.1). Catalysed by purine-nucleoside phosphorylase: GCK72_016147.
XTP => Xanthosine 5'-phosphate. XTP + H2O <=> Xanthosine 5'-phosphate + Diphosphate (R02720, EC 3.6.1.66). Catalysed by XTP/dITP diphosphohydrolase: GCK72_008457.
dIDP <=> dITP. ATP + dIDP <=> ADP + dITP (R03530, EC 2.7.4.6). Catalysed by nucleoside-diphosphate kinase: GCK72_002405, GCK72_013956.
dITP => 2'-Deoxyinosine 5'-phosphate. dITP + H2O <=> 2'-Deoxyinosine 5'-phosphate + Diphosphate (R03531, EC 3.6.1.66). Catalysed by XTP/dITP diphosphohydrolase: GCK72_008457.
2'-Deoxyinosine 5'-phosphate => Deoxyinosine. 2'-Deoxyinosine 5'-phosphate + H2O <=> Deoxyinosine + Orthophosphate (R12958, EC 3.1.3.5, 3.1.3.89). Catalysed by 5'-nucleotidase: GCK72_023857; 5'-deoxynucleotidase: GCK72_018859.
Deoxyinosine <=> Hypoxanthine. Deoxyinosine + Orthophosphate <=> Hypoxanthine + 2-Deoxy-D-ribose 1-phosphate (R02748, EC 2.4.2.1). Catalysed by purine-nucleoside phosphorylase: GCK72_016147.
IDP <=> ITP. ATP + IDP <=> ADP + ITP (R00722, EC 2.7.4.6). Catalysed by nucleoside-diphosphate kinase: GCK72_002405, GCK72_013956.
IDP => IMP. IDP + H2O <=> IMP + Orthophosphate (R00961, EC 3.6.1.6). Catalysed by ectonucleoside triphosphate diphosphohydrolase 5/6: GCK72_016876; soluble calcium-activated nucleotidase 1: GCK72_024085, GCK72_024807; ectonucleoside triphosphate diphosphohydrolase 4: GCK72_024495.
dAMP <=> dADP. ATP + dAMP <=> ADP + dADP (R01547, EC 2.7.4.3). Catalysed by adenylate kinase: GCK72_005534, GCK72_009199, GCK72_023760; adenylate kinase: GCK72_003699.
dAMP => Deoxyadenosine. dAMP + H2O <=> Deoxyadenosine + Orthophosphate (R02088, EC 3.1.3.5, 3.1.3.89). Catalysed by 5'-nucleotidase: GCK72_023857; 5'-deoxynucleotidase: GCK72_018859.
Deoxyadenosine => Deoxyinosine. Deoxyadenosine + H2O <=> Deoxyinosine + Ammonia (R02556, EC 3.5.4.4). Catalysed by adenosine deaminase: GCK72_013814.
Deoxyadenosine <=> Adenine. Deoxyadenosine + Orthophosphate <=> Adenine + 2-Deoxy-D-ribose 1-phosphate (R02557, EC 2.4.2.1). Catalysed by purine-nucleoside phosphorylase: GCK72_016147.

Name of this pathway: Nucleotide metabolism - Caenorhabditis remanei (nematode)
KEGG pathway crq01232
Class: Pathway map

Modules complete in this genome:
Adenine ribonucleotide biosynthesis, IMP => ADP,ATP (M00049)
Guanine ribonucleotide biosynthesis, IMP => GDP,GTP (M00050)
Pyrimidine ribonucleotide biosynthesis, UMP => UDP/UTP,CDP/CTP (M00052)
Deoxyribonucleotide biosynthesis, ADP/GDP/CDP/UDP => dATP/dGTP/dCTP/dUTP (M00053)
Adenine ribonucleotide degradation, AMP => Urate (M00958)
